L-lysine biosynthesis I in Parabacteroides merdae ATCC 43184
Subsystem of Generated by homology with MetaCyc database (JunGeng/Microbiota-D3), a genome-scale metabolic model of Parabacteroides merdae ATCC 43184. It holds 6 reactions and 8 genes.

1. 4-hydroxy-tetrahydrodipicolinate synthase (DIHYDRODIPICSYN-RXN), EC 4.3.3.7
   L-aspartate 4-semialdehyde + pyruvate => (2S,4S)-4-hydroxy-2,3,4,5-tetrahydrodipicolinate + H+ + H2O  (system)
   Genes: dapA
   Evidence: PMID 20503968
   KEGG R10147, R02292

2. 4-hydroxy-tetrahydrodipicolinate reductase (RXN-14014), EC 1.17.1.8
   (2S,4S)-4-hydroxy-2,3,4,5-tetrahydrodipicolinate + NADH-P-OR-NOP + H+ => (S)-2,3,4,5-tetrahydrodipicolinate + NAD(P)+ + H2O  (system)
   Genes: dapB
   Evidence: PMID 4378965
   Rhea 35333; KEGG R04199, R04198

3. diaminopimelate epimerase (DIAMINOPIMEPIM-RXN), EC 5.1.1.7
   L,L-diaminopimelate <=> meso-diaminopimelate  (system)
   Genes: dapF
   Rhea 15396; KEGG R02735

4. diaminopimelate decarboxylase (DIAMINOPIMDECARB-RXN), EC 4.1.1.20
   meso-diaminopimelate + H+ => CO2 + L-lysine  (system)
   Genes: lysA
   Rhea 15102; KEGG R00451

5. aspartate kinase;aspartokinase (ASPARTATEKIN-RXN), EC 2.7.2.4
   ATP + L-aspartate => ADP + L-aspartyl-4-phosphate  (system)
   Genes: thrA or DY317_RS14530 or DY317_RS01195
   Rhea 23779; KEGG R00480

6. aspartate semialdehyde dehydrogenase;aspartate-beta-semialdehyde dehydrogenase;aspartate-semialdehyde dehydrogenase (ASPARTATE-SEMIALDEHYDE-DEHYDROGENASE-RXN), EC 1.2.1.11
   L-aspartate 4-semialdehyde + NADP+ + phosphate <=> L-aspartyl-4-phosphate + NADPH + H+  (system)
   Genes: DY317_RS10925
   Rhea 24287; KEGG R02291

Genes: dapA, dapF, lysA, dapB, thrA, DY317_RS14530, DY317_RS01195, DY317_RS10925